A KEGG organism pathway
Organism: Pseudonocardia sp. HH130630-07 (Prokaryotes > Bacteria > Actinomycetota > Pseudonocardia)
Projected from a reference pathway through KEGG orthologs, so not all of it need apply to this organism.
Only part of this genome's gene assignments is listed here. (part 3 of 8)

Reaction sequence 43:
  Alternative to steps 1-3: Pyruvate <=> Acetyl-CoA. Pyruvate + CoA + NAD+ <=> Acetyl-CoA + CO2 + NADH + H+ (R00209, EC 1.2.1.104). Catalysed by pyruvate dehydrogenase E1 component: AFB00_01735, AFB00_21710; dihydrolipoyl dehydrogenase: AFB00_01455, AFB00_26170; pyruvate dehydrogenase E2 component (dihydrolipoyllysine-residue acetyltransferase): AFB00_01460. Alternatively: 2 Reduced ferredoxin + Acetyl-CoA + CO2 + 2 H+ <=> 2 Oxidized ferredoxin + Pyruvate + CoA (R01196, EC 1.2.7.11). Catalysed by 2-oxoglutarate/2-oxoacid ferredoxin oxidoreductase subunit alpha: AFB00_14670; 2-oxoglutarate/2-oxoacid ferredoxin oxidoreductase subunit beta: AFB00_14665.
(4) Enzyme N6-(dihydrolipoyl)lysine <=> Enzyme N6-(lipoyl)lysine. Reaction R07618 (AFB00_01455, AFB00_26170), as in step 6 of reaction sequence 1.

Reaction sequence 44:
(1) Phosphatidylethanolamine <=> Phosphatidyl-N-methylethanolamine. S-Adenosyl-L-methionine + Phosphatidylethanolamine <=> S-Adenosyl-L-homocysteine + Phosphatidyl-N-methylethanolamine (R02056, EC 2.1.1.17). Catalysed by phosphatidylethanolamine/phosphatidyl-N-methylethanolamine N-methyltransferase: AFB00_19170, AFB00_21170, AFB00_23025.
(2) Phosphatidyl-N-methylethanolamine <=> Phosphatidyl-N-dimethylethanolamine. S-Adenosyl-L-methionine + Phosphatidyl-N-methylethanolamine <=> S-Adenosyl-L-homocysteine + Phosphatidyl-N-dimethylethanolamine (R03424, EC 2.1.1.71). Catalysed by phosphatidylethanolamine/phosphatidyl-N-methylethanolamine N-methyltransferase: AFB00_19170, AFB00_21170, AFB00_23025.
(3) Phosphatidyl-N-dimethylethanolamine <=> Phosphatidylcholine. S-Adenosyl-L-methionine + Phosphatidyl-N-dimethylethanolamine <=> S-Adenosyl-L-homocysteine + Phosphatidylcholine (R01320, EC 2.1.1.71). Catalysed by phosphatidylethanolamine/phosphatidyl-N-methylethanolamine N-methyltransferase: AFB00_19170, AFB00_21170, AFB00_23025.

Reaction sequence 45:
(1) Phosphatidate <=> CDP-diacylglycerol. CTP + Phosphatidate <=> Diphosphate + CDP-diacylglycerol (R01799, EC 2.7.7.41). Catalysed by phosphatidate cytidylyltransferase: AFB00_20620.
(2) CDP-diacylglycerol <=> Phosphatidylserine. CDP-diacylglycerol + L-Serine <=> CMP + Phosphatidylserine (R01800, EC 2.7.8.8). Catalysed by CDP-diacylglycerol---serine O-phosphatidyltransferase: AFB00_13605.
(3) Phosphatidylserine <=> Phosphatidylethanolamine. Phosphatidylserine <=> Phosphatidylethanolamine + CO2 (R02055, EC 4.1.1.65). Catalysed by phosphatidylserine decarboxylase: AFB00_13600.

Reaction sequence 46:
(1) Carbamoyl phosphate + L-Ornithine <=> L-Citrulline. Carbamoyl phosphate + L-Ornithine <=> Orthophosphate + L-Citrulline (R01398, EC 2.1.3.3). Catalysed by ornithine carbamoyltransferase: AFB00_23795.
(2) L-Citrulline + L-Aspartate <=> N-(L-Arginino)succinate. ATP + L-Citrulline + L-Aspartate <=> AMP + Diphosphate + N-(L-Arginino)succinate (R01954, EC 6.3.4.5). Catalysed by argininosuccinate synthase: AFB00_15395.
(3) N-(L-Arginino)succinate <=> L-Arginine + Fumarate. N-(L-Arginino)succinate <=> Fumarate + L-Arginine (R01086, EC 4.3.2.1). Catalysed by argininosuccinate lyase: AFB00_20865, AFB00_23805, AFB00_27430.

Reaction sequence 47:
(1) L-Arginine <=> L-Ornithine. L-Arginine + 2 H2O <=> L-Ornithine + CO2 + 2 Ammonia (R13308, EC 3.5.3.27). Catalysed by arginine dihydrolase: AFB00_14255.
(2) L-Ornithine <=> Putrescine. L-Ornithine <=> Putrescine + CO2 (R00670, EC 4.1.1.17). Catalysed by ornithine decarboxylase: AFB00_25775.

Reaction sequence 48:
(1) L-Serine + L-Homocysteine <=> L-Cystathionine. L-Serine + L-Homocysteine <=> L-Cystathionine + H2O (R01290, EC 4.2.1.22). Catalysed by cystathionine beta-synthase: AFB00_06740, AFB00_28900.
(2) L-Cystathionine <=> L-Cysteine. L-Cystathionine + H2O <=> L-Cysteine + Ammonia + 2-Oxobutanoate (R01001, EC 4.4.1.1). Catalysed by cystathionine gamma-lyase: AFB00_04025.

Reaction sequence 49:
(1) L-Proline <=> (S)-1-Pyrroline-5-carboxylate. L-Proline + Quinone <=> (S)-1-Pyrroline-5-carboxylate + Hydroquinone (R01253, EC 1.5.5.2). Catalysed by RHH-type transcriptional regulator, proline utilization regulon repressor / proline dehydrogenase / delta 1-pyrroline-5-carboxylate dehydrogenase: AFB00_16700.
(2) (S)-1-Pyrroline-5-carboxylate <=> L-Glutamate 5-semialdehyde. L-Glutamate 5-semialdehyde <=> (S)-1-Pyrroline-5-carboxylate + H2O (R03314). Non-enzymatic.
(3) L-Glutamate 5-semialdehyde <=> L-Glutamate. L-Glutamate 5-semialdehyde + NADP+ + H2O <=> L-Glutamate + NADPH + H+ (R13148, EC 1.2.1.88). Catalysed by RHH-type transcriptional regulator, proline utilization regulon repressor / proline dehydrogenase / delta 1-pyrroline-5-carboxylate dehydrogenase: AFB00_16700.

Reaction sequence 50 (genes listed for only part of it):
(1) Palmitoyl-CoA <=> trans-Hexadec-2-enoyl-CoA. Palmitoyl-CoA + FAD <=> trans-Hexadec-2-enoyl-CoA + FADH2 (R01279, EC 1.3.3.6, 1.3.8.7, 1.3.8.8). Catalysed by acyl-CoA oxidase: AFB00_12665; acyl-CoA dehydrogenase: AFB00_11005, AFB00_14045, AFB00_25765; long-chain-acyl-CoA dehydrogenase: AFB00_22745, AFB00_29255.
(2) trans-Hexadec-2-enoyl-CoA <=> (S)-3-Hydroxyhexadecanoyl-CoA. (S)-3-Hydroxyhexadecanoyl-CoA <=> trans-Hexadec-2-enoyl-CoA + H2O (R04738, EC 4.2.1.17). Catalysed by enoyl-CoA hydratase: AFB00_04460, AFB00_14675; 3-hydroxyacyl-CoA dehydrogenase / enoyl-CoA hydratase / 3-hydroxybutyryl-CoA epimerase: AFB00_07845.
(3) (S)-3-Hydroxyhexadecanoyl-CoA <=> 3-Oxopalmitoyl-CoA. (S)-3-Hydroxyhexadecanoyl-CoA + NAD+ <=> 3-Oxopalmitoyl-CoA + NADH + H+ (R04737, EC 1.1.1.35). Catalysed by 3-hydroxyacyl-CoA dehydrogenase / enoyl-CoA hydratase / 3-hydroxybutyryl-CoA epimerase: AFB00_07845.
(4) 3-Oxopalmitoyl-CoA <=> Tetradecanoyl-CoA + Acetyl-CoA. Reaction R03991.
(5) Tetradecanoyl-CoA <=> trans-Tetradec-2-enoyl-CoA. Tetradecanoyl-CoA + FAD <=> trans-Tetradec-2-enoyl-CoA + FADH2 (R03990, EC 1.3.3.6, 1.3.8.7, 1.3.8.8). Catalysed by acyl-CoA oxidase: AFB00_12665; acyl-CoA dehydrogenase: AFB00_11005, AFB00_14045, AFB00_25765; long-chain-acyl-CoA dehydrogenase: AFB00_22745, AFB00_29255.
(6) trans-Tetradec-2-enoyl-CoA <=> (S)-3-Hydroxytetradecanoyl-CoA. (S)-3-Hydroxytetradecanoyl-CoA <=> trans-Tetradec-2-enoyl-CoA + H2O (R04740, EC 4.2.1.17). Catalysed by enoyl-CoA hydratase: AFB00_04460, AFB00_14675; 3-hydroxyacyl-CoA dehydrogenase / enoyl-CoA hydratase / 3-hydroxybutyryl-CoA epimerase: AFB00_07845.
(7) (S)-3-Hydroxytetradecanoyl-CoA <=> 3-Oxotetradecanoyl-CoA. (S)-3-Hydroxytetradecanoyl-CoA + NAD+ <=> 3-Oxotetradecanoyl-CoA + NADH (R04739, EC 1.1.1.35). Catalysed by 3-hydroxyacyl-CoA dehydrogenase / enoyl-CoA hydratase / 3-hydroxybutyryl-CoA epimerase: AFB00_07845.
(8) 3-Oxotetradecanoyl-CoA <=> Lauroyl-CoA + Acetyl-CoA. Reaction R03858.
(9) Lauroyl-CoA <=> 2-trans-Dodecenoyl-CoA. Lauroyl-CoA + FAD <=> 2-trans-Dodecenoyl-CoA + FADH2 (R03857, EC 1.3.3.6, 1.3.8.7, 1.3.8.8). Catalysed by acyl-CoA oxidase: AFB00_12665; acyl-CoA dehydrogenase: AFB00_11005, AFB00_14045, AFB00_25765; long-chain-acyl-CoA dehydrogenase: AFB00_22745, AFB00_29255.
(10) 2-trans-Dodecenoyl-CoA <=> (S)-3-Hydroxydodecanoyl-CoA. (S)-3-Hydroxydodecanoyl-CoA <=> 2-trans-Dodecenoyl-CoA + H2O (R04170, EC 4.2.1.17). Catalysed by enoyl-CoA hydratase: AFB00_04460, AFB00_14675; 3-hydroxyacyl-CoA dehydrogenase / enoyl-CoA hydratase / 3-hydroxybutyryl-CoA epimerase: AFB00_07845.
(11) (S)-3-Hydroxydodecanoyl-CoA <=> 3-Oxododecanoyl-CoA. (S)-3-Hydroxydodecanoyl-CoA + NAD+ <=> 3-Oxododecanoyl-CoA + NADH + H+ (R04741, EC 1.1.1.35). Catalysed by 3-hydroxyacyl-CoA dehydrogenase / enoyl-CoA hydratase / 3-hydroxybutyryl-CoA epimerase: AFB00_07845.
(12) 3-Oxododecanoyl-CoA <=> Decanoyl-CoA + Acetyl-CoA. Reaction R04742.
(13) Decanoyl-CoA <=> trans-Dec-2-enoyl-CoA. Decanoyl-CoA + FAD <=> trans-Dec-2-enoyl-CoA + FADH2 (R04754, EC 1.3.3.6, 1.3.8.7, 1.3.8.8). Catalysed by acyl-CoA oxidase: AFB00_12665; acyl-CoA dehydrogenase: AFB00_11005, AFB00_14045, AFB00_25765; long-chain-acyl-CoA dehydrogenase: AFB00_22745, AFB00_29255.
(14) trans-Dec-2-enoyl-CoA <=> (S)-Hydroxydecanoyl-CoA. (S)-Hydroxydecanoyl-CoA <=> trans-Dec-2-enoyl-CoA + H2O (R04744, EC 4.2.1.17). Catalysed by enoyl-CoA hydratase: AFB00_04460, AFB00_14675; 3-hydroxyacyl-CoA dehydrogenase / enoyl-CoA hydratase / 3-hydroxybutyryl-CoA epimerase: AFB00_07845.
(15) (S)-Hydroxydecanoyl-CoA <=> 3-Oxodecanoyl-CoA. Reaction R04743.
(16) 3-Oxodecanoyl-CoA <=> Octanoyl-CoA + Acetyl-CoA. Reaction R03778.
(17) Octanoyl-CoA <=> trans-Oct-2-enoyl-CoA. Octanoyl-CoA + FAD <=> trans-Oct-2-enoyl-CoA + FADH2 (R03777, EC 1.3.3.6, 1.3.8.7, 1.3.8.8). Catalysed by acyl-CoA oxidase: AFB00_12665; acyl-CoA dehydrogenase: AFB00_11005, AFB00_14045, AFB00_25765; long-chain-acyl-CoA dehydrogenase: AFB00_22745, AFB00_29255.
(18) trans-Oct-2-enoyl-CoA <=> (S)-3-Hydroxyoctanoyl-CoA. (S)-3-Hydroxyoctanoyl-CoA <=> trans-Oct-2-enoyl-CoA + H2O (R04746, EC 4.2.1.17). Catalysed by enoyl-CoA hydratase: AFB00_04460, AFB00_14675; 3-hydroxyacyl-CoA dehydrogenase / enoyl-CoA hydratase / 3-hydroxybutyryl-CoA epimerase: AFB00_07845.
(19) (S)-3-Hydroxyoctanoyl-CoA <=> 3-Oxooctanoyl-CoA. (S)-3-Hydroxyoctanoyl-CoA + NAD+ <=> 3-Oxooctanoyl-CoA + NADH + H+ (R04745, EC 1.1.1.35). Catalysed by 3-hydroxyacyl-CoA dehydrogenase / enoyl-CoA hydratase / 3-hydroxybutyryl-CoA epimerase: AFB00_07845.
(20) 3-Oxooctanoyl-CoA <=> Hexanoyl-CoA + Acetyl-CoA. Reaction R04747.
(21) Hexanoyl-CoA <=> trans-Hex-2-enoyl-CoA. Hexanoyl-CoA + FAD <=> trans-Hex-2-enoyl-CoA + FADH2 (R04751, EC 1.3.3.6, 1.3.8.7, 1.3.8.8). Catalysed by acyl-CoA oxidase: AFB00_12665; acyl-CoA dehydrogenase: AFB00_11005, AFB00_14045, AFB00_25765; long-chain-acyl-CoA dehydrogenase: AFB00_22745, AFB00_29255.
(22) trans-Hex-2-enoyl-CoA <=> (S)-Hydroxyhexanoyl-CoA. (S)-Hydroxyhexanoyl-CoA <=> trans-Hex-2-enoyl-CoA + H2O (R04749, EC 4.2.1.17). Catalysed by enoyl-CoA hydratase: AFB00_04460, AFB00_14675; 3-hydroxyacyl-CoA dehydrogenase / enoyl-CoA hydratase / 3-hydroxybutyryl-CoA epimerase: AFB00_07845.
(23) (S)-Hydroxyhexanoyl-CoA <=> 3-Oxohexanoyl-CoA. (S)-Hydroxyhexanoyl-CoA + NAD+ <=> 3-Oxohexanoyl-CoA + NADH + H+ (R04748, EC 1.1.1.35). Catalysed by 3-hydroxyacyl-CoA dehydrogenase / enoyl-CoA hydratase / 3-hydroxybutyryl-CoA epimerase: AFB00_07845.
(24) 3-Oxohexanoyl-CoA <=> Butanoyl-CoA + Acetyl-CoA. Acetyl-CoA + Butanoyl-CoA <=> CoA + 3-Oxohexanoyl-CoA (R01177, EC 2.3.1.9). Catalysed by acetyl-CoA C-acetyltransferase: AFB00_04585, AFB00_06750, AFB00_07850, AFB00_10530, AFB00_12675, AFB00_12925, AFB00_31100.
(25) Butanoyl-CoA <=> Crotonoyl-CoA. Butanoyl-CoA + FAD <=> FADH2 + Crotonoyl-CoA (R01175, EC 1.3.3.6, 1.3.8.7). Catalysed by acyl-CoA oxidase: AFB00_12665; acyl-CoA dehydrogenase: AFB00_11005, AFB00_14045, AFB00_25765.
(26) Crotonoyl-CoA <=> (S)-3-Hydroxybutanoyl-CoA. (S)-3-Hydroxybutanoyl-CoA <=> Crotonoyl-CoA + H2O (R03026, EC 4.2.1.17). Catalysed by enoyl-CoA hydratase: AFB00_04460, AFB00_14675; 3-hydroxyacyl-CoA dehydrogenase / enoyl-CoA hydratase / 3-hydroxybutyryl-CoA epimerase: AFB00_07845.
(27) (S)-3-Hydroxybutanoyl-CoA <=> Acetoacetyl-CoA. (S)-3-Hydroxybutanoyl-CoA + NAD+ <=> Acetoacetyl-CoA + NADH + H+ (R01975, EC 1.1.1.35). Catalysed by 3-hydroxyacyl-CoA dehydrogenase / enoyl-CoA hydratase / 3-hydroxybutyryl-CoA epimerase: AFB00_07845.
(28) Acetoacetyl-CoA <=> Acetyl-CoA. 2 Acetyl-CoA <=> CoA + Acetoacetyl-CoA (R00238, EC 2.3.1.9). Catalysed by acetyl-CoA C-acetyltransferase: AFB00_04585, AFB00_06750, AFB00_07850, AFB00_10530, AFB00_12675, AFB00_12925, AFB00_31100.

Reaction sequence 51 (genes listed for only part of it):
(1) Acetyl-CoA <=> Pyruvate. Reaction R01196 (AFB00_14670, AFB00_14665), as in the alternative to steps 1-3 of reaction sequence 43.
(2) Pyruvate <=> Phosphoenolpyruvate. Reaction R00199 or R00206.
(3) Phosphoenolpyruvate <=> Oxaloacetate. Orthophosphate + Oxaloacetate <=> H2O + Phosphoenolpyruvate + CO2 (R00345, EC 4.1.1.31). Catalysed by phosphoenolpyruvate carboxylase: AFB00_12805.
  Alternative to steps 2-3: Pyruvate <=> Oxaloacetate. ATP + Pyruvate + HCO3- <=> ADP + Orthophosphate + Oxaloacetate (R00344, EC 6.4.1.1). Catalysed by pyruvate carboxylase: AFB00_19935.
(4) Oxaloacetate <=> (S)-Malate. Reaction R00342 (AFB00_00355), as in step 10 of reaction sequence 1.
(5) (S)-Malate <=> Fumarate. Reaction R01082 (AFB00_01605, aspA), as in step 9 of reaction sequence 1.
(6) Fumarate <=> Succinate. Reaction R02164 (sdhA, AFB00_21435, AFB00_21450, AFB00_21425), as in step 8 of reaction sequence 1.
(7) Succinate <=> Succinyl-CoA. Reaction R00405 (AFB00_15570, AFB00_27945, AFB00_15565, AFB00_27940), as in step 7 of reaction sequence 1.
(8) Succinyl-CoA <=> 2-Oxoglutarate. Reaction R01197 (AFB00_14670, AFB00_14665), as in the alternative to steps 4-5 of reaction sequence 1.
(9) 2-Oxoglutarate <=> Isocitrate. Reaction R00267 (AFB00_15625), as in step 3 of reaction sequence 1.
(10) Isocitrate <=> cis-Aconitate. Reaction R01900 (acnA), as in step 2 of reaction sequence 1.
(11) cis-Aconitate <=> Citrate. Reaction R01325 (acnA), as in step 2 of reaction sequence 1.
(12) Citrate <=> (3S)-Citryl-CoA. Reaction R01322.
(13) (3S)-Citryl-CoA <=> Oxaloacetate + Acetyl-CoA. Reaction R00354.

Reaction sequence 52 (genes listed for only part of it):
(1) GTP <=> Formamidopyrimidine nucleoside triphosphate. GTP + H2O <=> Formamidopyrimidine nucleoside triphosphate (R00428, EC 3.5.4.16). Catalysed by GTP cyclohydrolase IA: AFB00_12965.
(2) Formamidopyrimidine nucleoside triphosphate <=> 2,5-Diaminopyrimidine nucleoside triphosphate. Formamidopyrimidine nucleoside triphosphate + H2O <=> 2,5-Diaminopyrimidine nucleoside triphosphate + Formate (R05046, EC 3.5.4.16). Catalysed by GTP cyclohydrolase IA: AFB00_12965.
(3) 2,5-Diaminopyrimidine nucleoside triphosphate <=> 2,5-Diamino-6-(5'-triphosphoryl-3',4'-trihydroxy-2'-oxopentyl)-amino-4-oxopyrimidine (R05048, EC 3.5.4.16). Catalysed by GTP cyclohydrolase IA: AFB00_12965.
(4) 2,5-Diamino-6-(5'-triphosphoryl-3',4'-trihydroxy-2'-oxopentyl)-amino-4-oxopyrimidine <=> 7,8-Dihydroneopterin 3'-triphosphate. 7,8-Dihydroneopterin 3'-triphosphate + H2O <=> 2,5-Diamino-6-(5'-triphosphoryl-3',4'-trihydroxy-2'-oxopentyl)-amino-4-oxopyrimidine (R04639, EC 3.5.4.16). Catalysed by GTP cyclohydrolase IA: AFB00_12965.
(5) 7,8-Dihydroneopterin 3'-triphosphate <=> Dihydroneopterin phosphate. Reaction R04638.
(6) Dihydroneopterin phosphate <=> 7,8-Dihydroneopterin. Reaction R04621.
  Alternative to steps 5-6: 7,8-Dihydroneopterin 3'-triphosphate <=> 7,8-Dihydroneopterin. 7,8-Dihydroneopterin 3'-triphosphate + 3 H2O <=> 7,8-Dihydroneopterin + 3 Orthophosphate (R04620, EC 3.1.3.1). Catalysed by alkaline phosphatase D: AFB00_00015, AFB00_03250.
(7) 7,8-Dihydroneopterin <=> 6-(Hydroxymethyl)-7,8-dihydropterin. 7,8-Dihydroneopterin <=> Glycolaldehyde + 6-(Hydroxymethyl)-7,8-dihydropterin (R03504, EC 4.1.2.25). Catalysed by 7,8-dihydroneopterin aldolase/epimerase/oxygenase: AFB00_12975.
(8) 6-(Hydroxymethyl)-7,8-dihydropterin <=> 6-Hydroxymethyl-7,8-dihydropterin diphosphate. ATP + 6-(Hydroxymethyl)-7,8-dihydropterin <=> AMP + 6-Hydroxymethyl-7,8-dihydropterin diphosphate (R03503, EC 2.7.6.3). Catalysed by 2-amino-4-hydroxy-6-hydroxymethyldihydropteridine diphosphokinase: AFB00_12980.
(9) From the product of step 7: 6-(Hydroxymethyl)-7,8-dihydropterin <=> Dihydropteroate. 6-(Hydroxymethyl)-7,8-dihydropterin + 4-Aminobenzoate <=> Dihydropteroate + H2O (R03066, EC 2.5.1.15). Catalysed by dihydropteroate synthase: AFB00_10995, AFB00_12970.
(10) From the product of step 8: 6-Hydroxymethyl-7,8-dihydropterin diphosphate <=> Dihydropteroate. 6-Hydroxymethyl-7,8-dihydropterin diphosphate + 4-Aminobenzoate <=> Diphosphate + Dihydropteroate (R03067, EC 2.5.1.15). Catalysed by dihydropteroate synthase: AFB00_10995, AFB00_12970.
(11) Dihydropteroate <=> Dihydrofolate. ATP + Dihydropteroate + L-Glutamate <=> ADP + Orthophosphate + Dihydrofolate (R02237, EC 6.3.2.12, 6.3.2.17). Catalysed by dihydrofolate synthase / folylpolyglutamate synthase: AFB00_03190.
(12) Dihydrofolate <=> Tetrahydrofolate. Reaction R00936 or R00939.

Reaction sequence 53 (genes listed for only part of it):
(1) L-Glutamate <=> L-Glutamyl-tRNA(Glu). tRNA(Glu) + L-Glutamate + ATP <=> L-Glutamyl-tRNA(Glu) + Diphosphate + AMP (R05578, EC 6.1.1.17). Catalysed by glutamyl-tRNA synthetase: AFB00_04095.
(2) L-Glutamyl-tRNA(Glu) <=> (S)-4-Amino-5-oxopentanoate. Reaction R04109 (AFB00_14360), as in step 1 of reaction sequence 13.
(3) (S)-4-Amino-5-oxopentanoate <=> 5-Aminolevulinate. Reaction R02272 (AFB00_14410), as in step 2 of reaction sequence 13.
(4) 5-Aminolevulinate <=> Porphobilinogen. Reaction R00036 (AFB00_14400), as in step 3 of reaction sequence 13.
(5) Porphobilinogen <=> Hydroxymethylbilane. Reaction R00084 (AFB00_14365), as in step 4 of reaction sequence 13.
(6) Hydroxymethylbilane <=> Uroporphyrinogen III. Reaction R03165 (AFB00_05955, AFB00_14370), as in step 5 of reaction sequence 13.
(7) Uroporphyrinogen III <=> Coproporphyrinogen III. Reaction R03197 (AFB00_00270), as in step 6 of reaction sequence 13.
(8) Coproporphyrinogen III <=> Protoporphyrinogen IX. Reaction R03220 or R06895.
(9) Protoporphyrinogen IX <=> Protoporphyrin. Protoporphyrinogen IX + 3 Oxygen <=> Protoporphyrin + 3 Hydrogen peroxide (R03222, EC 1.3.3.4). Catalysed by protoporphyrinogen/coproporphyrinogen III oxidase: AFB00_00265.
(10) Protoporphyrin <=> Heme. Protoporphyrin + Fe2+ <=> Heme + 2 H+ (R00310, EC 4.98.1.1). Catalysed by protoporphyrin/coproporphyrin ferrochelatase: AFB00_25550.

Reaction sequence 54 (genes listed for only part of it):
(1) Phenylacetic acid <=> Phenylacetyl-CoA. ATP + Phenylacetic acid + CoA <=> AMP + Diphosphate + Phenylacetyl-CoA (R02539, EC 6.2.1.30). Catalysed by phenylacetate-CoA ligase: AFB00_03455.
(2) Phenylacetyl-CoA <=> 2-(1,2-Epoxy-1,2-dihydrophenyl)acetyl-CoA. Phenylacetyl-CoA + Oxygen + NADPH + H+ <=> 2-(1,2-Epoxy-1,2-dihydrophenyl)acetyl-CoA + H2O + NADP+ (R09838, EC 1.14.13.149). Catalysed by ring-1,2-phenylacetyl-CoA epoxidase subunit PaaA: AFB00_03480; ring-1,2-phenylacetyl-CoA epoxidase subunit PaaC: AFB00_03490; ring-1,2-phenylacetyl-CoA epoxidase subunit PaaE: AFB00_03500.
(3) 2-(1,2-Epoxy-1,2-dihydrophenyl)acetyl-CoA <=> 2-Oxepin-2(3H)-ylideneacetyl-CoA (R09837, EC 5.3.3.18). Catalysed by 2-(1,2-epoxy-1,2-dihydrophenyl)acetyl-CoA isomerase: AFB00_03465, AFB00_26470.
(4) 2-Oxepin-2(3H)-ylideneacetyl-CoA <=> 3-Oxo-5,6-dehydrosuberyl-CoA semialdehyde. 2-Oxepin-2(3H)-ylideneacetyl-CoA + H2O <=> 3-Oxo-5,6-dehydrosuberyl-CoA semialdehyde (R09836, EC 3.3.2.12). Catalysed by oxepin-CoA hydrolase / 3-oxo-5,6-dehydrosuberyl-CoA semialdehyde dehydrogenase: AFB00_03460.
(5) 3-Oxo-5,6-dehydrosuberyl-CoA semialdehyde <=> 3-Oxo-5,6-dehydrosuberyl-CoA. 3-Oxo-5,6-dehydrosuberyl-CoA semialdehyde + NADP+ + H2O <=> 3-Oxo-5,6-dehydrosuberyl-CoA + NADPH + H+ (R09820, EC 1.2.1.91). Catalysed by oxepin-CoA hydrolase / 3-oxo-5,6-dehydrosuberyl-CoA semialdehyde dehydrogenase: AFB00_03460.
(6) 3-Oxo-5,6-dehydrosuberyl-CoA <=> 5-Carboxy-2-pentenoyl-CoA. 3-Oxo-5,6-dehydrosuberyl-CoA + CoA <=> 5-Carboxy-2-pentenoyl-CoA + Acetyl-CoA (R09839, EC 2.3.1.223). Catalysed by 2-(1,2-epoxy-1,2-dihydrophenyl)acetyl-CoA isomerase: AFB00_03465, AFB00_26470.
(7) 5-Carboxy-2-pentenoyl-CoA <=> (3S)-3-Hydroxyadipyl-CoA. 5-Carboxy-2-pentenoyl-CoA + H2O <=> (3S)-3-Hydroxyadipyl-CoA (R06942, EC 4.2.1.17). Catalysed by enoyl-CoA hydratase: AFB00_04460, AFB00_14675; 3-hydroxyacyl-CoA dehydrogenase / enoyl-CoA hydratase / 3-hydroxybutyryl-CoA epimerase: AFB00_07845.
(8) (3S)-3-Hydroxyadipyl-CoA <=> 3-Oxoadipyl-CoA. (3S)-3-Hydroxyadipyl-CoA + NAD+ <=> 3-Oxoadipyl-CoA + NADH + H+ (R06941, EC 1.1.1.157, 1.1.1.35). Catalysed by 3-hydroxybutyryl-CoA dehydrogenase: AFB00_04610, AFB00_07685; 3-hydroxyacyl-CoA dehydrogenase / enoyl-CoA hydratase / 3-hydroxybutyryl-CoA epimerase: AFB00_07845.
(9) 3-Oxoadipyl-CoA <=> Succinyl-CoA. Reaction R00829.

Reaction sequence 55 (genes listed for only part of it):
(1) Chorismate <=> Isochorismate (R01717, EC 5.4.4.2). Catalysed by isochorismate synthase: AFB00_13765; menaquinone-specific isochorismate synthase: AFB00_14535.
(2) Isochorismate <=> 2-Succinyl-5-enolpyruvyl-6-hydroxy-3-cyclohexene-1-carboxylate. Isochorismate + 2-Oxoglutarate <=> 2-Succinyl-5-enolpyruvyl-6-hydroxy-3-cyclohexene-1-carboxylate + CO2 (R08165, EC 2.2.1.9). Catalysed by 2-succinyl-5-enolpyruvyl-6-hydroxy-3-cyclohexene-1-carboxylate synthase: AFB00_14530.
(3) 2-Succinyl-5-enolpyruvyl-6-hydroxy-3-cyclohexene-1-carboxylate <=> (1R,6R)-6-Hydroxy-2-succinylcyclohexa-2,4-diene-1-carboxylate. Reaction R08166.
(4) (1R,6R)-6-Hydroxy-2-succinylcyclohexa-2,4-diene-1-carboxylate <=> 2-Succinylbenzoate. 2-Succinylbenzoate + H2O <=> (1R,6R)-6-Hydroxy-2-succinylcyclohexa-2,4-diene-1-carboxylate (R04031, EC 4.2.1.113). Catalysed by o-succinylbenzoate synthase: AFB00_19340, AFB00_28020.
(5) 2-Succinylbenzoate <=> 2-Succinylbenzoyl-CoA. ATP + 2-Succinylbenzoate + CoA <=> AMP + Diphosphate + 2-Succinylbenzoyl-CoA (R04030, EC 6.2.1.26). Catalysed by o-succinylbenzoate---CoA ligase: AFB00_14470.
(6) 2-Succinylbenzoyl-CoA <=> 1,4-Dihydroxy-2-naphthoyl-CoA. 2-Succinylbenzoyl-CoA <=> 1,4-Dihydroxy-2-naphthoyl-CoA + H2O (R07263, EC 4.1.3.36). Catalysed by naphthoate synthase: AFB00_14475.
(7) 1,4-Dihydroxy-2-naphthoyl-CoA <=> 1,4-Dihydroxy-2-naphthoate. Reaction R07262.
(8) 1,4-Dihydroxy-2-naphthoate + all-trans-Polyprenyl diphosphate <=> Demethylmenaquinol. all-trans-Polyprenyl diphosphate + 1,4-Dihydroxy-2-naphthoate <=> Demethylmenaquinol + Diphosphate + CO2 (R10757, EC 2.5.1.74). Catalysed by 1,4-dihydroxy-2-naphthoate polyprenyltransferase: AFB00_14460.
(9) Demethylmenaquinol <=> Menaquinol. Demethylmenaquinol + S-Adenosyl-L-methionine <=> Menaquinol + S-Adenosyl-L-homocysteine (R09736, EC 2.1.1.163). Catalysed by demethylmenaquinone methyltransferase / 2-methoxy-6-polyprenyl-1,4-benzoquinol methylase: AFB00_14560.

Reaction sequence 56 (genes listed for only part of it):
(1) Cob(II)yrinate a,c diamide <=> Adenosyl cobyrinate a,c diamide. 2 ATP + 2 Cob(II)yrinate a,c diamide + [Reduced NADPH---hemoprotein reductase] <=> 2 Triphosphate + 2 Adenosyl cobyrinate a,c diamide + [Oxidized NADPH---hemoprotein reductase] (R12184, EC 2.5.1.17). Catalysed by cob(I)alamin adenosyltransferase: AFB00_04700; cob(I)alamin adenosyltransferase: AFB00_22515.
(2) Adenosyl cobyrinate a,c diamide <=> Adenosyl cobyrinate hexaamide. Adenosyl cobyrinate a,c diamide + 4 L-Glutamine + 4 ATP + 4 H2O <=> Adenosyl cobyrinate hexaamide + 4 L-Glutamate + 4 Orthophosphate + 4 ADP (R05225, EC 6.3.5.10). Catalysed by adenosylcobyric acid synthase: AFB00_22505.
(3) Adenosyl cobyrinate hexaamide <=> Adenosyl cobinamide. ATP + Adenosyl cobyrinate hexaamide + (R)-1-Aminopropan-2-ol <=> ADP + Orthophosphate + Adenosyl cobinamide (R07302, EC 6.3.1.10). Catalysed by adenosylcobinamide-phosphate synthase: AFB00_22485.
(4) Adenosyl cobinamide <=> Adenosyl cobinamide phosphate. Reaction R05221 or R06558.
  Alternative to steps 3-4: Adenosyl cobyrinate hexaamide <=> Adenosyl cobinamide phosphate. Adenosyl cobyrinate hexaamide + D-1-Aminopropan-2-ol O-phosphate + ATP <=> Adenosyl cobinamide phosphate + ADP + Orthophosphate (R06529, EC 6.3.1.10). Catalysed by adenosylcobinamide-phosphate synthase: AFB00_22485.
(5) Adenosyl cobinamide phosphate <=> Adenosine-GDP-cobinamide. Reaction R05222.
(6) New starting compound: Dimethylbenzimidazole <=> N1-(5-Phospho-alpha-D-ribosyl)-5,6-dimethylbenzimidazole. Nicotinate D-ribonucleotide + Dimethylbenzimidazole <=> Nicotinate + N1-(5-Phospho-alpha-D-ribosyl)-5,6-dimethylbenzimidazole + H+ (R04148, EC 2.4.2.21). Catalysed by nicotinate-nucleotide--dimethylbenzimidazole phosphoribosyltransferase: AFB00_01410, AFB00_26845.
(7) N1-(5-Phospho-alpha-D-ribosyl)-5,6-dimethylbenzimidazole <=> alpha-Ribazole. N1-(5-Phospho-alpha-D-ribosyl)-5,6-dimethylbenzimidazole + H2O <=> alpha-Ribazole + Orthophosphate (R04594, EC 3.1.3.73). Catalysed by ribonuclease H / adenosylcobalamin/alpha-ribazole phosphatase: AFB00_22830.
(8) Adenosine-GDP-cobinamide + alpha-Ribazole <=> Cobamide coenzyme. Cobamide coenzyme + GMP <=> Adenosine-GDP-cobinamide + alpha-Ribazole (R05223, EC 2.7.8.26). Catalysed by adenosylcobinamide-GDP ribazoletransferase: AFB00_01415.

Reaction sequence 57 (genes listed for only part of it):
(1) D-Ribulose 1,5-bisphosphate <=> 2-Phosphoglycolate + 3-Phospho-D-glycerate. Reaction R03140.
(2) 2-Phosphoglycolate <=> Glycolate. 2-Phosphoglycolate + H2O <=> Glycolate + Orthophosphate (R01334, EC 3.1.3.18). Catalysed by phosphoglycolate phosphatase: AFB00_22580.
(3) Glycolate + Oxygen <=> Glyoxylate + Hydrogen peroxide (R00475, EC 1.1.3.15). Catalysed by glycolate dehydrogenase FAD-linked subunit: AFB00_19265, AFB00_19420, AFB00_19810, AFB00_20895; glycolate dehydrogenase FAD-binding subunit: AFB00_19805; glycolate dehydrogenase iron-sulfur subunit: AFB00_19800.
(4) Hydrogen peroxide => Oxygen. 2 Hydrogen peroxide <=> Oxygen + 2 H2O (R00009, EC 1.11.1.6). Catalysed by catalase: AFB00_09425.
(5) From the product of step 3: Glyoxylate + L-Glutamate <=> 2-Oxoglutarate + Glycine. Glycine + 2-Oxoglutarate <=> Glyoxylate + L-Glutamate (R00372, EC 2.6.1.44). Catalysed by alanine-glyoxylate transaminase / serine-glyoxylate transaminase / serine-pyruvate transaminase: AFB00_22420.
  Alternative to step 5: Glyoxylate <=> Glycine. L-Alanine + Glyoxylate <=> Pyruvate + Glycine (R00369, EC 2.6.1.44). Catalysed by alanine-glyoxylate transaminase / serine-glyoxylate transaminase / serine-pyruvate transaminase: AFB00_22420.
(6) Glycine <=> L-Serine. 5,10-Methylenetetrahydrofolate + Glycine + H2O <=> Tetrahydrofolate + L-Serine (R00945, EC 2.1.2.1). Catalysed by glycine hydroxymethyltransferase: AFB00_04760, AFB00_16015, AFB00_18110.
(7) L-Serine + Glyoxylate <=> Hydroxypyruvate + Glycine (R00588, EC 2.6.1.45). Catalysed by alanine-glyoxylate transaminase / serine-glyoxylate transaminase / serine-pyruvate transaminase: AFB00_22420.
(8) Hydroxypyruvate <=> D-Glycerate. Reaction R01388 or R01392.
(9) D-Glycerate <=> 3-Phospho-D-glycerate. Reaction R01514.
(10) From the product of step 7: Glycine <=> Ammonia. Reaction R01221 (AFB00_26415, AFB00_01455, AFB00_26170, AFB00_01425, AFB00_26440), as in step 4 of reaction sequence 31.

Reaction sequence 58 (genes listed for only part of it):
(1) Phosphoenolpyruvate + D-Erythrose 4-phosphate <=> 2-Dehydro-3-deoxy-D-arabino-heptonate 7-phosphate. Phosphoenolpyruvate + D-Erythrose 4-phosphate + H2O <=> 2-Dehydro-3-deoxy-D-arabino-heptonate 7-phosphate + Orthophosphate (R01826, EC 2.5.1.54). Catalysed by 3-deoxy-7-phosphoheptulonate synthase: AFB00_00865, AFB00_06425.
(2) 2-Dehydro-3-deoxy-D-arabino-heptonate 7-phosphate <=> 3-Dehydroquinate. 2-Dehydro-3-deoxy-D-arabino-heptonate 7-phosphate <=> 3-Dehydroquinate + Orthophosphate (R03083, EC 4.2.3.4). Catalysed by 3-dehydroquinate synthase: AFB00_28375.
(3) 3-Dehydroquinate <=> 3-Dehydroshikimate. 3-Dehydroquinate <=> 3-Dehydroshikimate + H2O (R03084, EC 4.2.1.10). Catalysed by 3-dehydroquinate dehydratase II: AFB00_12530.
(4) 3-Dehydroshikimate <=> Shikimate. Reaction R02413.
(5) Shikimate <=> Shikimate 3-phosphate. ATP + Shikimate <=> ADP + Shikimate 3-phosphate (R02412, EC 2.7.1.71). Catalysed by shikimate kinase: AFB00_28380.
(6) Shikimate 3-phosphate <=> 5-O-(1-Carboxyvinyl)-3-phosphoshikimate. Phosphoenolpyruvate + Shikimate 3-phosphate <=> Orthophosphate + 5-O-(1-Carboxyvinyl)-3-phosphoshikimate (R03460, EC 2.5.1.19). Catalysed by 3-phosphoshikimate 1-carboxyvinyltransferase: AFB00_16365.
(7) 5-O-(1-Carboxyvinyl)-3-phosphoshikimate <=> Chorismate. 5-O-(1-Carboxyvinyl)-3-phosphoshikimate <=> Chorismate + Orthophosphate (R01714, EC 4.2.3.5). Catalysed by chorismate synthase: AFB00_28385.

Reaction sequence 59:
(1) Chorismate <=> Anthranilate. Chorismate + Ammonia <=> Anthranilate + Pyruvate + H2O (R00985, EC 4.1.3.27). Catalysed by anthranilate synthase component I: AFB00_00465. Alternatively: Chorismate + L-Glutamine <=> Anthranilate + Pyruvate + L-Glutamate (R00986, EC 4.1.3.27). Catalysed by anthranilate synthase component I: AFB00_00465.
(2) Anthranilate <=> N-(5-Phospho-D-ribosyl)anthranilate. N-(5-Phospho-D-ribosyl)anthranilate + Diphosphate <=> Anthranilate + 5-Phospho-alpha-D-ribose 1-diphosphate (R01073, EC 2.4.2.18). Catalysed by anthranilate phosphoribosyltransferase: AFB00_22620.
(3) N-(5-Phospho-D-ribosyl)anthranilate <=> 1-(2-Carboxyphenylamino)-1-deoxy-D-ribulose 5-phosphate (R03509, EC 5.3.1.24). Catalysed by phosphoribosylanthranilate isomerase: AFB00_03505; phosphoribosyl isomerase A: AFB00_00505.
(4) 1-(2-Carboxyphenylamino)-1-deoxy-D-ribulose 5-phosphate <=> Indoleglycerol phosphate. 1-(2-Carboxyphenylamino)-1-deoxy-D-ribulose 5-phosphate <=> Indoleglycerol phosphate + CO2 + H2O (R03508, EC 4.1.1.48). Catalysed by indole-3-glycerol phosphate synthase: AFB00_00455, AFB00_19140.
(5) Indoleglycerol phosphate <=> L-Tryptophan. L-Serine + Indoleglycerol phosphate <=> L-Tryptophan + D-Glyceraldehyde 3-phosphate + H2O (R02722, EC 4.2.1.20). Catalysed by tryptophan synthase alpha chain: AFB00_09775; tryptophan synthase beta chain: AFB00_09780.

Reaction sequence 60 (genes listed for only part of it):
(1) GTP <=> 2,5-Diamino-6-(5-phospho-D-ribosylamino)pyrimidin-4(3H)-one. GTP + 4 H2O <=> Formate + 2,5-Diamino-6-(5-phospho-D-ribosylamino)pyrimidin-4(3H)-one + 2 Orthophosphate (R00425, EC 3.5.4.25). Catalysed by 3,4-dihydroxy 2-butanone 4-phosphate synthase / GTP cyclohydrolase II: AFB00_28050, AFB00_28235.
(2) 2,5-Diamino-6-(5-phospho-D-ribosylamino)pyrimidin-4(3H)-one <=> 5-Amino-6-(5'-phosphoribosylamino)uracil. Reaction R03459.
(3) 5-Amino-6-(5'-phosphoribosylamino)uracil <=> 5-Amino-6-(5'-phospho-D-ribitylamino)uracil. Reaction R03458.
(4) 5-Amino-6-(5'-phospho-D-ribitylamino)uracil <=> 5-Amino-6-(1-D-ribitylamino)uracil. Reaction R07280.
(5) New starting compound: D-Ribulose 5-phosphate <=> L-3,4-Dihydroxybutan-2-one 4-phosphate. D-Ribulose 5-phosphate <=> L-3,4-Dihydroxybutan-2-one 4-phosphate + Formate (R07281, EC 4.1.99.12). Catalysed by 3,4-dihydroxy 2-butanone 4-phosphate synthase / GTP cyclohydrolase II: AFB00_28050, AFB00_28235.
(6) 5-Amino-6-(1-D-ribitylamino)uracil + L-3,4-Dihydroxybutan-2-one 4-phosphate <=> 6,7-Dimethyl-8-(D-ribityl)lumazine. 5-Amino-6-(1-D-ribitylamino)uracil + L-3,4-Dihydroxybutan-2-one 4-phosphate <=> 6,7-Dimethyl-8-(D-ribityl)lumazine + 2 H2O + Orthophosphate (R04457, EC 2.5.1.78). Catalysed by 6,7-dimethyl-8-ribityllumazine synthase: AFB00_28230.
(7) 6,7-Dimethyl-8-(D-ribityl)lumazine <=> Riboflavin. 2 6,7-Dimethyl-8-(D-ribityl)lumazine <=> Riboflavin + 5-Amino-6-(1-D-ribitylamino)uracil (R00066, EC 2.5.1.9). Catalysed by riboflavin synthase: AFB00_28240.
(8) Riboflavin <=> FMN. ATP + Riboflavin <=> ADP + FMN (R00549, EC 2.7.1.26). Catalysed by riboflavin kinase / FMN adenylyltransferase: AFB00_21200, AFB00_29320.
(9) FMN <=> FAD. ATP + FMN <=> Diphosphate + FAD (R00161, EC 2.7.7.2). Catalysed by riboflavin kinase / FMN adenylyltransferase: AFB00_21200, AFB00_29320.

Reaction sequence 61:
(1) L-Glutamine <=> Carbamoyl phosphate. 2 ATP + L-Glutamine + HCO3- + H2O <=> 2 ADP + Orthophosphate + L-Glutamate + Carbamoyl phosphate (R00575, EC 6.3.5.5). Catalysed by carbamoyl-phosphate synthase large subunit: carB (AFB00_28305).
(2) Carbamoyl phosphate <=> N-Carbamoyl-L-aspartate. Carbamoyl phosphate + L-Aspartate <=> Orthophosphate + N-Carbamoyl-L-aspartate (R01397, EC 2.1.3.2). Catalysed by aspartate carbamoyltransferase catalytic subunit: AFB00_28320.

This pathway is Metabolic pathways - Pseudonocardia sp. HH130630-07.
KEGG pathway phh01100
